SRR9220692.asm1 (Gibbons-Lab/2021_microbiome_course_data): genome-scale metabolic model of an organism or community that the file does not name
File SRR9220692.asm1.xml.gz in the GitHub repository Gibbons-Lab/2021_microbiome_course_data.
Description: This model was built with CarveMe version 1.5.1

The model has 2206 reactions, 1428 metabolites and 556 genes. Metabolites by compartment: cytosol 948, extracellular space 249, periplasm 231.
The model file names no subsystems; reactions are grouped by the subsystem or pathway that their identifiers have in BiGG, VMH, KEGG or MetaCyc, so a group may be only a fragment of its pathway.

Subsystems (reactions, genes):
- Exchange and demand reactions: 248, 0
- Transport, Inner Membrane: 200, 96
- Transport: 162, 129
- Cofactor and Prosthetic Group Biosynthesis: 98, 68
- Alternate Carbon Metabolism: 97, 73
- Nucleotide Salvage Pathway: 92, 43
- Glycerophospholipid metabolism: 88, 8
- PHAs Metabolism: 82, 2
- Transport, Outer Membrane Porin: 80, 1
- Fatty Acid Metabolism: 59, 11
- Cell Envelope Biosynthesis: 49, 24
- Transport, extracellular: 47, 28
- Reactions with no subsystem: 45, 29
- Amino Acid Metabolism: 43, 24
- Inorganic Ion Transport and Metabolism: 43, 39
- Membrane Lipid Metabolism: 33, 5
- Arginine and proline metabolism: 30, 20
- Purine and Pyrimidine Biosynthesis: 28, 31
- Methionine Metabolism: 27, 15
- Glycolysis / Gluconeogenesis: 26, 27
- Transport, Outer Membrane: 24, 0
- Murein Recycling: 22, 9
- Valine, leucine, and isoleucine metabolism: 20, 15
- Tyrosine, Tryptophan, and Phenylalanine Metabolism: 20, 25
- Amino acids and related molecules: 18, 11
- Threonine and Lysine Metabolism: 16, 20
- Cofactor and Prosthetic Group Metabolism: 16, 16
- Nucleotide Metabolism: 15, 13
- Histidine metabolism: 14, 11
- Pentose phosphate pathway: 14, 14
- Cysteine Metabolism: 13, 13
- Butanoate metabolism: 13, 10
- Pyruvate metabolism: 12, 13
- Citric Acid Cycle: 12, 14
- ATP-driven transport: 12, 16
- Folate Metabolism: 12, 11
- Purine metabolism: 11, 8
- Glycine and Serine Metabolism: 11, 15
- Oxidative Phosphorylation: 11, 15
- Starch and sucrose metabolism: 11, 10
- Alternate Carbon and Nitrogen source, Amines and Polyamines Metabolism: 11, 2
- Xenobiotic tolerance: 10, 1
- Glycine, serine and threonine metabolism: 8, 6
- Polyprenyl Metabolism: 8, 3
- Metabolite Repair: 8, 2
- Alternate Carbon, Levulinate Metabolism: 7, 1
- Carbohydrates and related molecules: 7, 6
- Fatty acid activation: 7, 6
- Lipid Metabolism: 7, 3
- Glutamate metabolism: 7, 13
- Fructose and mannose metabolism: 6, 4
- Pentose and glucuronate interconversions: 6, 3
- Murein Biosynthesis: 6, 4
- Transport of unknown mechanism: 6, 0
- Nitrogen metabolism: 6, 4
- Secondary transporters: 6, 3
- Valine, leucine and isoleucine degradation: 6, 3
- Iron uptake and metabolism: 6, 2
- Transport, ABC system: 5, 11
- Thiamine metabolism: 5, 4
- Alanine and Aspartate Metabolism: 5, 11
- Aromatic Compound degradation: 5, 3
- Folate biosynthesis: 5, 3
- Aromatic Compounds Degradation, B Ketoadipate pathway: 4, 1
- Lysine metabolism: 4, 3
- Fatty Acid Degradation: 4, 7
- Redox Metabolism: 4, 5
- Methylglyoxal Metabolism: 4, 6
- Pyrimidine metabolism: 4, 3
- Glyoxylate and dicarboxylate metabolism: 4, 3
- Glyoxylate Metabolism: 4, 3
- Sterol Biosynthesis: 4, 1
- Fatty acid synthesis: 4, 1
- Xylan Metabolism: 4, 2
- Vitamins and Cofactor Biosynthesis: 4, 2
- Central Metabolism: 3, 3
- Amino acid metabolism: Valine, Leucine and Isoleucine biosynthesis: 3, 3
- Riboflavin metabolism: 3, 3
- Purine metabolism (De novo): 3, 4
- Sulfur metabolism: 3, 0
- Transport, solvent extrusion: 3, 2
- Energy Production and Conversion: 3, 1
- PEP-dependent transporter: 3, 2
- Galactose metabolism: 3, 2
- Lipids: 3, 2
- Inositol phosphate metabolism: 3, 2
- Anaplerotic Reactions: 3, 4
- Nucleotides and nucleic acids: 3, 2
- Cell Wall/Membrane/Envelope Metabolism: 3, 2
- Benzoate degradation: 2, 1
- Selenoamino acid metabolism: 2, 2
- Lysine biosynthesis: 2, 2
- Nucleotides: 2, 1
- Stickland Reaction: 2, 2
- Other Amino Acid Metabolism: 2, 3
- Alternate Carbon and Nitrogen source, D Amino acids Metabolism: 2, 0
- One carbon pool by folate: 2, 2
- NAD Metabolism: 2, 2
- Cholesterol metabolism: 2, 2
- Lysine degradation: 2, 0
- Glucan Metabolism: 2, 2
- Mannan Metabolism: 2, 0
- Terpenoid backbone biosynthesis: 2, 1
- Channel-type facilitator: 2, 1
- Biomass and maintenance functions: 2, 1
- TCA cycle: 2, 3
- Vitamin B6 metabolism: 2, 1
- Inorganic polyphosphates metabolism: 2, 1
- Pantothenate and CoA biosynthesis: 1, 0
- Aminosugars metabolism: 1, 1
- Alternate Carbon, Butanediol Metabolism: 1, 1
- Coenzymes and prosthetic groups: 1, 1
- Amino acid metabolism: Cysteine and Methionine metabolism: 1, 2
- IMP Biosynthesis: 1, 2
- Glycerolipid metabolism: 1, 3
- Phenylalanine, tyrosine and tryptophan biosynthesis: 1, 2
- Cofactor and Prosthetic Group Biosynthesis, Pantothenate and CoA Biosynthesis: 1, 1
- Alanine, aspartate and glutamate metabolism: 1, 1
- Cell Envelope Biosynthesis, Cellulose Metabolism: 1, 1
- Other function: 1, 1
- Carbon metabolism: 1, 0
- Heavy Metal Tolerance: 1, 1
- Membrane bioenergetics: 1, 1
- Pyrimidine catabolism: 1, 1
- Methionine Salvage: 1, 0
- Alternate Carbon, Ascorbate and Aldarate Metabolism: 1, 0
- Glutathione metabolism: 1, 1
- Hydrogen production: 1, 0
- Phenylacetyl-CoA pathway: 1, 1
- Sulfite metabolism: 1, 0
- Citrate cycle (TCA cycle): 1, 1
- Fatty acid elongation: 1, 1
- L-alpha-aminoadipic acid (L-AAA) biosynthesis: 1, 0
- Laminarine Metabolism: 1, 2
- Alternate Carbon: 1, 1
- Cofactor biosynthesis: Folate biosynthesis: 1, 1
- Nicotinate and nicotinamide metabolism: 1, 1
- Other: 1, 0
- NO3 transport: 1, 0
- Nitrite metabolism: 1, 1
- Ubiquinone and other terpenoid-quinone biosynthesis: 1, 0
- ORN transport: 1, 1
- Glycolysis: 1, 0
- Phenylalanine metabolism: 1, 0
- Aromatic Compounds Degradation, Phenylacetyl CoA Catabolom: 1, 0
- Pyruvate metabolism/TCA Reactions: 1, 1
- Calvin cycle/Pentose phosphate pathway: 1, 1
- Propanoate metabolism: 1, 2
- CoA Biosynthesis: 1, 1
- Translation: 1, 2
- Raffinose Metabolism: 1, 1
- Alternate Carbon source: 1, 1
- Carbohydrate Metabolism: 1, 1
- Oxidoreduction of electron transfer metabolites: 1, 1
- Phosphate and sulfur: 1, 0
- Thiamin Biosynthesis: 1, 1
- Tryptophan metabolism: 1, 4
- Aminosugar metabolism: 1, 1
- Peptidoglycan Metabolism: 1, 1

Biomass reaction Biomass reaction: 0.000223 10-Formyltetrahydrofolate + 0.513689 L-Alanine + 0.000223 S-Adenosyl-L-methionine + 0.295792 L-Arginine + 0.241055 L-Asparagine + 0.241055 L-Aspartate + 54.1248 ATP + 0.005205 Calcium + 0.005205 Chloride + 0.000576 Coenzyme A + 0.0001 Co2+ + 0.133508 CTP + 0.000709 Copper + 0.09158 L-Cysteine + 0.026166 DATP + 0.027017 DCTP + 0.027017 DGTP + 0.026166 DTTP + 0.000223 Flavin adenine dinucleotide oxidized + 0.006715 Fe2+ + 0.007808 Iron (Fe3+) + 0.26316 L-Glutamine + 0.26316 L-Glutamate + 0.612638 Glycine + 0.215096 GTP + 48.6015 H2O + 0.094738 L-Histidine + 0.290529 L-Isoleucine + 0.195193 Potassium + 0.450531 L-Leucine + 0.343161 L-Lysine + 0.153686 L-Methionine + 0.008675 Magnesium + 0.000223 5,10-Methylenetetrahydrofolate + 0.000691 Manganese + 0.0001 Menaquinol 8 + 0.001831 Nicotinamide adenine dinucleotide + 0.000447 Nicotinamide adenine dinucleotide phosphate + 0.185265 L-Phenylalanine + 0.221055 L-Proline + 0.000223 Pyridoxal 5'-phosphate + 0.000223 Riboflavin C17H20N4O6 + 0.215792 L-Serine + 0.004338 Sulfate + 0.000223 5,6,7,8-Tetrahydrofolate + 0.000223 Thiamine diphosphate + 0.253687 L-Threonine + 0.056843 L-Tryptophan + 0.137896 L-Tyrosine + 0.1 Undecaprenyl-diphospho-N-acetylmuramoyl-(N-acetylglucosamine)-L-ala-D-glu-meso-2,6-diaminopimeloyl-D-ala-D-ala + 0.144104 UTP + 0.423162 L-Valine + 0.000341 Zinc => 53.95 ADP + 53.95 H+ + 53.9457 Phosphate + 0.773903 Diphosphate